Pathway: alpha-Linolenic acid metabolism - Nitrosomonas sp. Is79A3
KEGG pathway nii00592
Organism: Nitrosomonas sp. Is79A3 (Prokaryotes > Bacteria > Betaproteobacteria > Nitrosomonas)
Genes are placed on KEGG's reference pathway by orthology. The organism may not use every step.
Only part of this genome's gene assignments is listed here.
Class: Metabolism > Lipid metabolism

## Reactions
- 3-Oxo-OPC8-CoA => OPC6-CoA. OPC6-CoA + Acetyl-CoA <=> CoA + 3-Oxo-OPC8-CoA (R07891, EC 2.3.1.16). Catalysed by acetyl-CoA acyltransferase: Nit79A3_2980.
- 3-Oxo-OPC6-CoA => OPC4-CoA. OPC4-CoA + Acetyl-CoA <=> CoA + 3-Oxo-OPC6-CoA (R07895, EC 2.3.1.16). Catalysed by acetyl-CoA acyltransferase: Nit79A3_2980.
- 3-Oxo-OPC4-CoA => (+)-7-Isojasmonic acid CoA. (+)-7-Isojasmonic acid CoA + Acetyl-CoA <=> CoA + 3-Oxo-OPC4-CoA (R07899, EC 2.3.1.16). Catalysed by acetyl-CoA acyltransferase: Nit79A3_2980.
